EMBL GEMs Mycobacterium diernhoferi Bard: genome-scale metabolic model of Mycobacterium diernhoferi Bard
Built automatically with CarveMe from the RefSeq genome (Machado et al. 2018, PMID 30192979).

The model has 1576 reactions, 1099 metabolites and 999 genes. Metabolites by compartment: cytosol 793, extracellular space 159, periplasm 147.
The model file names no subsystems; reactions are grouped by the subsystem or pathway that their identifiers have in BiGG, VMH, KEGG or MetaCyc, so a group may be only a fragment of its pathway.

Subsystems (reactions, genes):
- Exchange and demand reactions: 158, 0
- Transport, Inner Membrane: 123, 66
- Cofactor and Prosthetic Group Biosynthesis: 119, 116
- Glycerophospholipid metabolism: 95, 23
- Transport: 92, 89
- Alternate Carbon Metabolism: 90, 100
- Nucleotide Salvage Pathway: 80, 61
- Cell Envelope Biosynthesis: 75, 52
- Transport, Outer Membrane Porin: 65, 2
- Transport, extracellular: 42, 33
- Membrane Lipid Metabolism: 40, 39
- Arginine and proline metabolism: 39, 41
- Inorganic Ion Transport and Metabolism: 39, 25
- Purine and Pyrimidine Biosynthesis: 23, 23
- Glycolysis / Gluconeogenesis: 23, 34
- Oxidative Phosphorylation: 23, 46
- Tyrosine, Tryptophan, and Phenylalanine Metabolism: 20, 22
- Valine, leucine, and isoleucine metabolism: 19, 19
- Reactions with no subsystem: 19, 15
- Methionine Metabolism: 18, 12
- Citric Acid Cycle: 14, 20
- Threonine and Lysine Metabolism: 13, 18
- Transport, Outer Membrane: 12, 2
- Pyruvate metabolism: 12, 16
- Membrane Metabolism: 12, 2
- Fatty Acid Metabolism: 12, 8
- Folate Metabolism: 12, 13
- Cysteine Metabolism: 11, 18
- Histidine metabolism: 11, 14
- Nitrogen metabolism: 11, 13
- Carbohydrates and related molecules: 10, 5
- Glycine and Serine Metabolism: 9, 11
- Pentose phosphate pathway: 9, 9
- Alanine and Aspartate Metabolism: 8, 12
- Redox Metabolism: 8, 12
- Phosphate and sulfur: 8, 2
- Anaplerotic Reactions: 8, 7
- Vitamins and Cofactor Biosynthesis: 7, 4
- Glutamate metabolism: 7, 10
- Lysine metabolism: 6, 7
- Fatty acid activation: 6, 8
- 4 hydroxyphenylacetate catabolism: 5, 2
- Lipids: 5, 6
- Methylglyoxal Metabolism: 5, 8
- Amino acids and related molecules: 5, 3
- Valine, leucine and isoleucine degradation: 5, 3
- PHAs Metabolism: 4, 1
- TCA cycle: 4, 6
- Sulfur metabolism: 4, 4
- Other Amino Acid Metabolism: 4, 4
- Putative Transporters: 4, 2
- Polyprenyl Metabolism: 4, 1
- Central Metabolism: 4, 10
- Glyoxylate and dicarboxylate metabolism: 4, 6
- Fatty Acid Degradation: 3, 10
- Propanoate metabolism: 3, 13
- Butanoate metabolism: 3, 5
- Amino Acid Metabolism: 3, 5
- Starch and sucrose metabolism: 3, 3
- Membrane bioenergetics: 3, 2
- Galactose metabolism: 3, 0
- Glycine, serine, alanine, and threonine metabolism: 3, 3
- Pentose and glucuronate interconversions: 3, 2
- Nucleotide Metabolism: 2, 2
- Purine synthesis: 2, 1
- Glycerolipid metabolism: 2, 3
- Glycine, serine and threonine metabolism: 2, 4
- Alternate Carbon and Nitrogen source, Amines and Polyamines Metabolism: 2, 3
- Riboflavin metabolism: 2, 4
- Photosynthesis: 2, 2
- Respiratory chain: 2, 2
- Glucan Metabolism: 2, 2
- Glyoxylate Metabolism: 2, 2
- Glutathione metabolism: 2, 1
- Tyrosine metabolism: 2, 2
- Channel-type facilitator: 2, 5
- Laminarine Metabolism: 2, 2
- Fructose and mannose metabolism: 2, 4
- Sugar Metabolism: 2, 2
- Energy Metabolism: 2, 2
- NAD Metabolism: 2, 1
- Biomass and maintenance functions: 2, 3
- Gluconeogenesis: 2, 5
- Respiration: 2, 2
- Cofactor Metabolism: 2, 2
- Aromatic Compound degradation: 2, 1
- Xylan Metabolism: 2, 1
- Benzoate degradation: 1, 2
- Urea cycle and metabolism of amino groups: 1, 1
- Aminosugars metabolism: 1, 1
- Transport of unknown mechanism: 1, 0
- Thiamine metabolism: 1, 1
- IMP Biosynthesis: 1, 3
- Murein Recycling: 1, 2
- Ubiquinone Biosynthesis: 1, 1
- Starch metabolism: 1, 1
- Cellulose Metabolism: 1, 0
- Pyrimidine metabolism: 1, 1
- Folate biosynthesis: 1, 0
- UTP/CTP de novo Synthesis: 1, 1
- Methane metabolism: 1, 2
- Wood Ljungadhl Pathway: 1, 2
- One carbon pool by folate: 1, 2
- Glycogen Metabolism: 1, 1
- Calvin cycle/Pentose phosphate pathway: 1, 1
- Inositol phosphate metabolism: 1, 1
- 1 2 Propanediol Catabolism: 1, 1
- Inositol Metabolism: 1, 2
- Nicotinate and nicotinamide metabolism: 1, 1
- Purine metabolism: 1, 1
- Other: 1, 0
- Nitrite metabolism: 1, 1
- Photorespiration/Glyoxylate Degredation: 1, 1
- CoA Biosynthesis: 1, 1
- Vitamin B6 metabolism: 1, 1
- Pyridoxine Metabolism: 1, 1
- Nucleotides: 1, 2
- Secondary transporters: 1, 0
- Oxidoreduction of electron transfer metabolites: 1, 1
- SUCC transport: 1, 1
- Cofactor and Prosthetic Group Metabolism: 1, 6
- Tryptophan metabolism: 1, 3
- UREA CYCLE: 1, 3

Biomass reaction Biomass reaction: 0.000215957 10-Formyltetrahydrofolate + 0.497466 L-Alanine + 0.000215957 S-Adenosyl-L-methionine + 0.286451 L-Arginine + 0.233442 L-Asparagine + 0.233442 L-Aspartate + 52.4155 ATP + 0.00504062 Calcium + 0.00504062 Chloride + 0.000557809 Coenzyme A + 9.68419e-05 Co2+ + 0.129292 CTP + 0.000686609 Cu2+ + 0.0886878 L-Cysteine + 0.0253397 DATP + 0.0261638 DCTP + 0.0261638 DGTP + 0.0253397 DTTP + 0.000215957 Flavin adenine dinucleotide oxidized + 0.00650293 Fe2+ + 0.00756142 Fe3+ + 0.254849 L-Glutamine + 0.254849 L-Glutamate + 0.59329 Glycine + 0.208303 GTP + 47.0666 H2O + 0.0917461 L-Histidine + 0.281354 L-Isoleucine + 0.189029 Potassium + 0.436303 L-Leucine + 0.332324 L-Lysine + 0.148832 L-Methionine + 0.00840103 Magnesium + 0.000215957 5,10-Methylenetetrahydrofolate + 0.000669178 Mn2+ + 9.68419e-05 Menaquinol 8 + 0.00177318 Nicotinamide adenine dinucleotide + 0.000432883 Nicotinamide adenine dinucleotide phosphate + 0.179414 L-Phenylalanine + 0.214074 L-Proline + 0.000215957 Pyridoxal 5'-phosphate + 0.000215957 Riboflavin + 0.208977 L-Serine + 0.004201 Sulfate + 0.000215957 5,6,7,8-Tetrahydrofolate + 0.000215957 Thiamine diphosphate + 0.245675 L-Threonine + 0.0550478 L-Tryptophan + 0.133541 L-Tyrosine + 0.0968419 Undecaprenyl-diphospho-N-acetylmuramoyl-(N-acetylglucosamine)-L-ala-D-glu-meso-2,6-diaminopimeloyl-D-ala-D-ala + 0.139553 UTP + 0.409798 L-Valine + 0.000330231 Zinc => 52.2462 ADP + 52.2462 H+ + 52.242 Phosphate + 0.749462 Diphosphate